Model Exported from COBRA Toolbox (emilpaulitz/PCM): Valine, leucine and isoleucine degradation
Organism: Arabidopsis thaliana
3 reactions and 1 gene.

1. L-Leucine:2-oxoglutarate aminotransferase, EC 2.6.1.42
   alpha-Ketoglutarate, 2-Oxoglutarate + L-Leucine ⇌ Glutamate + 4-Methyl-2-oxopentanoate  (chloroplast)
   Genes: IHE45_18G085900
   Rhea 18321, 18322; KEGG R01090; MetaNetX MNXR192685

2. L-Valine:2-oxoglutarate aminotransferase, EC 2.6.1.42
   alpha-Ketoglutarate, 2-Oxoglutarate + L-Valine ⇌ Glutamate + 3-Methyl-2-oxobutanoate  (chloroplast)
   Genes: IHE45_18G085900
   Rhea 24813, 24814; KEGG R01214; MetaNetX MNXR96230

3. L-Isoleucine:2-oxoglutarate aminotransferase, EC 2.6.1.42
   alpha-Ketoglutarate, 2-Oxoglutarate + H+, proton + L-Isoleucine ⇌ Glutamate + (S)-3-Methyl-2-oxopentanoic acid  (chloroplast)
   Genes: IHE45_18G085900
   Rhea 24801, 24802; KEGG R02199; MetaNetX MNXR198610